Cysteine Metabolism in Clostridium beijerinckii NCIMB 8052
Subsystem of Clostridium beijerinckii NCIMB 8052 (cgj-tang/MAMBO_MCMC_run), a genome-scale metabolic model of Clostridium beijerinckii NCIMB 8052. It holds 6 reactions and 15 genes.
The model file names no subsystems; reactions are grouped by the subsystem or pathway that their identifiers have in BiGG, VMH, KEGG or MetaCyc, so a group may be only a fragment of its pathway.

- L-cysteinylglycine + H2O => L-cysteine + Glycine in the cytosol. alanyl aminopeptidase (cys-gly) (EC 3.4.11.1), encoded by g.689.peg.174 or g.689.peg.3403 or g.689.peg.359 or g.689.peg.2277 or g.689.peg.2593 or g.689.peg.4511 or g.689.peg.1968.
- L-cysteine + H2O => Hydrogen sulfide + Ammonium + pyruvate in the cytosol. Cysteine Desulfhydrase (EC 4.4.1.1), encoded by g.689.peg.4755 or g.689.peg.283 or g.689.peg.1265.
- O-Acetyl-L-serine + Hydrogen sulfide => acetate + L-cysteine + H+ in the cytosol. cysteine synthase (EC 2.5.1.47), encoded by 290402.34.peg.4276 or 290402.34.peg.574.
- H2O + adenosine 3',5'-bismonophosphate(4-) => AMP + phosphate in the cytosol. 3',5'-bisphosphate nucleotidase (EC 3.1.3.7), no gene assigned.
- hydrogen cyanide + 3-mercaptopyruvate => H+ + pyruvate + thiocyanate in the cytosol. 3-mercaptopyruvate sulfurtransferase (EC 2.8.1.2), encoded by g.689.peg.1152.
- ATP + GTP + H2O + sulfate => 5'-adenylyl sulfate(2-) + GDP + phosphate + Diphosphate in the cytosol. Sulfate adenyltransferase (EC 2.7.7.4), encoded by 290402.34.peg.4106 and 290402.34.peg.4107.